One subsystem of bin_143 (David-Lee86/min-com-choc), a genome-scale metabolic model of an organism or community that the file does not name: 3 reactions and 9 genes.

reaction | equation | compartment | EC | gene rule | PMID
L-Tryptophan:2-oxoglutarate aminotransferase | L-tryptophan + 2-oxoglutarate <-> (indol-3-yl)pyruvate + L-glutamate | cytosol | - | (bin_143_contig4_86151_87200_-) or (bin_143_contig4_85994_86224_-) or (bin_143_contig15_35937_36359_-) or (bin_143_contig4_87204_87497_-) or (bin_143_contig4_87475_88563_-) or (bin_143_contig15_36356_37138_-) | -
Indol-3-yl-pyruvate carboxy-lyase | H+ + (indol-3-yl)pyruvate -> CO2 + (indol-3-yl)acetaldehyde | cytosol | - | (bin_143_contig3_119722_119868_-) or (bin_143_contig3_119957_120778_-) or (bin_143_contig3_119103_119684_-) | -
indole-3-acetaldehyde:oxygen oxidoreductase | (indol-3-yl)acetaldehyde + dioxygen + H2O -> H+ + (indol-3-yl)acetate + hydrogen peroxide | cytosol | - | - | -

Genes: bin_143_contig3_119722_119868_-, bin_143_contig3_119957_120778_-, bin_143_contig3_119103_119684_-, bin_143_contig4_86151_87200_-, bin_143_contig4_85994_86224_-, bin_143_contig15_35937_36359_-, bin_143_contig4_87204_87497_-, bin_143_contig4_87475_88563_-, bin_143_contig15_36356_37138_-

Subsystem: indole-3-acetate biosynthesis VI (bacteria)